One subsystem of Lactobacillus plantarum strain JBE245 (Tjmoutinho/Lactobacillus), a genome-scale metabolic model of Lactiplantibacillus plantarum: 46 reactions and 39 genes.
The model file names no subsystems; reactions are grouped by the subsystem or pathway that their identifiers have in BiGG, VMH, KEGG or MetaCyc, so a group may be only a fragment of its pathway.

1. ATP phosphohydrolase (protein-secreting), EC 3.6.1.15, 3.6.1.3, 3.6.1.5
   H2O + ATP -> ADP + Phosphate + H+  (cytosol)
   Genes: 1590_._192_._peg_._377 or 1590_._192_._peg_._815

2. ATP:adenylylsulfate 3'-phosphotransferase, EC 2.7.1.25
   ATP + APS <-> ADP + 3-phosphoadenylylsulfate + H+  (cytosol)
   Genes: 1590_._192_._peg_._1286

3. guanosine-3',5'-bis(diphosphate) 3'-diphosphohydrolase, EC 3.1.7.2
   H2O + Guanosine 3',5'-bis(diphosphate) -> PPi + GDP  (cytosol)
   Genes: 1590_._192_._peg_._1805

4. ATP:AMP phosphotransferase, EC 2.7.4.3
   ATP + AMP + H+ <-> 2 ADP  (cytosol)
   Genes: 1590_._192_._peg_._940

5. 2'-Deoxyguanosine 5'-triphosphate:oxydized-thioredoxin 2'-oxidoreductase, EC 1.17.4.2
   GTP + trdrd -> H2O + dGTP + trdox  (cytosol)
   Genes: 1590_._192_._peg_._2541

6. ATP:dGDP phosphotransferase, EC 2.7.4.6
   ATP + dGDP <-> ADP + dGTP  (cytosol)
   Genes: 1590_._192_._peg_._230

7. ATP:deoxyguanosine 5'-phosphotransferase, EC 2.7.1.113
   ATP + Deoxyguanosine <-> ADP + H+ + dGMP  (cytosol)
   Genes: ((1590_._192_._peg_._1192 or 1590_._192_._peg_._906) and (1590_._192_._peg_._1192 or 1590_._192_._peg_._906)) or (1590_._192_._peg_._1192 or 1590_._192_._peg_._906)

8. ATP:(d)GMP phosphotransferase, EC 2.7.4.12, 2.7.4.8
   ATP + H+ + dGMP <-> ADP + dGDP  (cytosol)
   Genes: 1590_._192_._peg_._1459 or 1590_._192_._peg_._1459

9. Adenosine ribohydrolase, EC 3.2.2.1, 3.2.2.7, 3.2.2.8
   H2O + Adenosine <-> D-Ribose + Adenine  (cytosol)
   Genes: 1590_._192_._peg_._2258

10. Xanthosine ribohydrolase, EC 3.2.2.1, 3.2.2.8
   H2O + Xanthosine <-> D-Ribose + XAN  (cytosol)
   Genes: 1590_._192_._peg_._2258

11. Inosine ribohydrolase, EC 3.2.2.1, 3.2.2.2, 3.2.2.8
   H2O + Inosine <-> D-Ribose + HYXN  (cytosol)
   Genes: 1590_._192_._peg_._2258

12. Guanosine ribohydrolase, EC 3.2.2.1, 3.2.2.8
   H2O + Guanosine <-> D-Ribose + Guanine  (cytosol)
   Genes: 1590_._192_._peg_._2258

13. GMP:diphosphate 5-phospho-alpha-D-ribosyltransferase, EC 2.4.2.22, 2.4.2.7, 2.4.2.8
   PRPP + Guanine -> PPi + H+ + GMP  (cytosol)
   Genes: 1590_._192_._peg_._472

14. inosine-5'-phosphate:NADP+ oxidoreductase (aminating), EC 1.6.6.8, 1.7.1.7
   NADPH + 2 H+ + GMP -> NADP + NH3 + IMP  (cytosol)
   Genes: 1590_._192_._peg_._2827

15. IMP:L-aspartate ligase (GDP-forming), EC 6.3.4.4
   GTP + L-Aspartate + IMP -> Phosphate + GDP + 2 H+ + Adenylosuccinate  (cytosol)
   Genes: 1590_._192_._peg_._2826

16. N6-(1,2-dicarboxyethyl)AMP AMP-lyase (fumarate-forming), EC 4.3.2.2
   Adenylosuccinate <-> AMP + Fumarate  (cytosol)
   Genes: 1590_._192_._peg_._2825 or 1590_._192_._peg_._2825

17. 1-(5'-Phosphoribosyl)-5-amino-4-(N-succinocarboxamide)-imidazole AMP-lyase, EC 4.3.2.2
   SAICAR <-> H+ + Fumarate + AICAR  (cytosol)
   Genes: 1590_._192_._peg_._2825 or 1590_._192_._peg_._2825

18. 10-Formyltetrahydrofolate:5'-phosphoribosyl-5-amino-4-imidazolecarboxamide formyltransferase, EC 2.1.2.3
   10-Formyltetrahydrofolate + AICAR <-> Tetrahydrofolate + FAICAR  (cytosol)
   Genes: 1590_._192_._peg_._2350 and 1590_._192_._peg_._2350

19. 10-Formyltetrahydrofolate:5'-phosphoribosylglycinamide formyltransferase, EC 2.1.2.2
   10-Formyltetrahydrofolate + GAR <-> H+ + Tetrahydrofolate + N-Formyl-GAR  (cytosol)
   Genes: 1590_._192_._peg_._2351 or 1590_._192_._peg_._2351

20. 5'-Phosphoribosylformylglycinamide:L-glutamine amido-ligase (ADP-forming), EC 6.3.5.3
   H2O + ATP + L-Glutamine + N-Formyl-GAR -> ADP + Phosphate + L-Glutamate + H+ + 5'-Phosphoribosylformylglycinamidine  (cytosol)
   Genes: 1590_._192_._peg_._2354 and 1590_._192_._peg_._2355 and 1590_._192_._peg_._2356

21. 2-(Formamido)-N1-(5-phosphoribosyl)acetamidine cyclo-ligase (ADP-forming), EC 6.3.3.1
   ATP + 5'-Phosphoribosylformylglycinamidine <-> ADP + Phosphate + H+ + AIR  (cytosol)
   Genes: 1590_._192_._peg_._2352 or 1590_._192_._peg_._2352

22. IMP 1,2-hydrolase (decyclizing), EC 2.1.2.3, 3.5.4.10
   H2O + IMP <-> FAICAR  (cytosol)
   Genes: 1590_._192_._peg_._2350 and 1590_._192_._peg_._2350

23. IMP:NAD+ oxidoreductase, EC 1.1.1.205
   H2O + NAD + IMP <-> NADH + H+ + XMP  (cytosol)
   Genes: 1590_._192_._peg_._2761

24. ATP:GMP phosphotransferase, EC 2.7.4.8
   ATP + H+ + GMP <-> ADP + GDP  (cytosol)
   Genes: 1590_._192_._peg_._1459 or 1590_._192_._peg_._1459

25. IMP:diphosphate phospho-D-ribosyltransferase, EC 2.4.2.8
   PRPP + HYXN -> PPi + H+ + IMP  (cytosol)
   Genes: 1590_._192_._peg_._472

26. XMP:pyrophosphate phosphoribosyltransferase, EC 2.4.2.22, 2.4.2.8
   PRPP + XAN -> PPi + H+ + XMP  (cytosol)
   Genes: 1590_._192_._peg_._472 or 1590_._192_._peg_._1012

27. Adenine aminohydrolase, EC 3.5.4.2
   H2O + H+ + Adenine -> NH3 + HYXN  (cytosol)
   Genes: 1590_._192_._peg_._2877

28. AMP:diphosphate phospho-D-ribosyltransferase, EC 2.4.2.7, 2.4.2.8
   PRPP + Adenine -> PPi + AMP + H+  (cytosol)
   Genes: 1590_._192_._peg_._1160 or 1590_._192_._peg_._1876

29. 5-phosphoribosylamine:diphosphate phospho-alpha-D-ribosyltransferase (glutamate-amidating), EC 2.4.2.14
   H2O + L-Glutamine + PRPP -> PPi + L-Glutamate + H+ + 5-Phosphoribosylamine  (cytosol)
   Genes: 1590_._192_._peg_._2353 or 1590_._192_._peg_._1495

30. 5-Phospho-D-ribosylamine:glycine ligase (ADP-forming), EC 6.3.4.13
   ATP + Glycine + 5-Phosphoribosylamine -> ADP + Phosphate + H+ + GAR  (cytosol)
   Genes: 1590_._192_._peg_._2349

31. ATP:GDP phosphotransferase, EC 2.7.4.6
   ATP + GDP <-> ADP + GTP  (cytosol)
   Genes: 1590_._192_._peg_._230

32. 1-(5-Phosphoribosyl)-5-amino-4-carboxyimidazole:L-aspartate ligase (ADP-forming), EC 6.3.2.6
   ATP + L-Aspartate + 5'-Phosphoribosyl-4-carboxy-5-aminoimidazole -> ADP + Phosphate + H+ + SAICAR  (cytosol)
   Genes: 1590_._192_._peg_._2357 or 1590_._192_._peg_._2352

33. ATP:IDP phosphotransferase, EC 2.7.4.6
   ATP + IDP <-> ADP + ITP  (cytosol)
   Genes: 1590_._192_._peg_._230

34. ADPribose ribophosphohydrolase, EC 3.6.1.-, 3.6.1.13, 3.6.1.21
   H2O + ADPribose -> AMP + 2 H+ + ribose-5-phosphate  (cytosol)
   Genes: 1590_._192_._peg_._1961

35. ATP:deoxyadenosine 5'-phosphotransferase, EC 2.7.1.76
   ATP + Deoxyadenosine <-> ADP + H+ + dAMP  (cytosol)
   Genes: (1590_._192_._peg_._1192 or 1590_._192_._peg_._906) and (1590_._192_._peg_._1192 or 1590_._192_._peg_._906)

36. ATP:dAMP phosphotransferase, EC 2.7.4.11, 2.7.4.3
   ATP + H+ + dAMP <-> ADP + dADP  (cytosol)
   Genes: 1590_._192_._peg_._940

37. ATP:dADP phosphotransferase, EC 2.7.4.6
   ATP + dADP <-> ADP + dATP  (cytosol)
   Genes: 1590_._192_._peg_._230

38. 2'-Deoxyadenosine 5'-diphosphate:oxidized-thioredoxin 2'-oxidoreductase, EC 1.17.4.1
   ADP + trdrd -> H2O + dADP + trdox  (cytosol)
   Genes: 1590_._192_._peg_._2314 and 1590_._192_._peg_._622 and 1590_._192_._peg_._623

39. ATP:GTP 3'-diphosphotransferase, EC 2.7.6.5
   ATP + GTP <-> AMP + 2 H+ + Guanosine 5'-triphosphate,3'-diphosphate  (cytosol)
   Genes: 1590_._192_._peg_._1805 or (1590_._192_._peg_._1993 or 1590_._192_._peg_._265)

40. 2',3'-Cyclic AMP 3'-nucleotidohydrolase, EC 3.1.4.16
   H2O + 2',3'-Cyclic AMP -> H+ + 3'-AMP  (cytosol)
   Genes: 1590_._192_._peg_._2919

41. 2',3'-Cyclic GMP 3'-nucleotidohydrolase, EC 3.1.4.16
   H2O + 2',3'-Cyclic GMP -> H+ + Gp  (cytosol)
   Genes: 1590_._192_._peg_._2919

42. ATP:adenosine 5'-phosphotransferase, EC 2.7.1.20, 2.7.1.74
   ATP + Adenosine <-> ADP + AMP + H+  (cytosol)
   Genes: 1590_._192_._peg_._1370

43. 2'-Deoxyguanosine 5'-diphosphate:oxidized-thioredoxin 2'-oxidoreductase, EC 1.17.4.1
   GDP + trdrd -> H2O + dGDP + trdox  (cytosol)
   Genes: 1590_._192_._peg_._2314 and 1590_._192_._peg_._622 and 1590_._192_._peg_._623

44. 5-Hydroxyisourate amidohydrolase, EC 3.5.2.17
   H2O + 5-Hydroxyisourate -> H+ + 5-Hydroxy-2-oxo-4-ureido-2,5-dihydro-1H-imidazole-5-carboxylate  (cytosol)
   Genes: 1590_._192_._peg_._2337

45. rxn04457
   5-Hydroxy-2-oxo-4-ureido-2,5-dihydro-1H-imidazole-5-carboxylate -> CO2 + (R)-Allantoin  (cytosol)

46. 2'-Deoxyadenosine 5'-triphosphate:oxydized-thioredoxin 2'-oxidoreductase, EC 1.17.4.2
   ATP + trdrd -> H2O + dATP + trdox  (cytosol)
   Genes: 1590_._192_._peg_._2541

Subsystem: Purine metabolism